AGORA 1.03 Aerococcus viridans ATCC 11563: Thiamine metabolism
Organism: Aerococcus viridans ATCC 11563
9 reactions and 8 genes.

- 5-amino-1-(5-phospho-D-ribosyl)imidazole + Water + Nicotinamide adenine dinucleotide => 4-Amino-2-methyl-5-phosphomethylpyrimidine + 2 Formate + 3 proton + Nicotinamide adenine dinucleotide - reduced in the cytosol. 4-amino-2-methyl-5-phosphomethylpyrimidine synthetase, no gene assigned.
- 4-Amino-2-methyl-5-phosphomethylpyrimidine + ATP => 2-Methyl-4-amino-5-hydroxymethylpyrimidine diphosphate + ADP in the cytosol. phosphomethylpyrimidine kinase (EC 2.7.4.7), encoded by 655812.3.peg.668.
- 2-Methyl-4-amino-5-hydroxymethylpyrimidine diphosphate + 4-Methyl-5-(2-phosphoethyl)-thiazole + proton => Diphosphate + Thiamin monophosphate in the cytosol. thiamine-phosphate diphosphorylase (EC 2.5.1.3), encoded by 655812.3.peg.669.
- ATP + Thiamin monophosphate => ADP + Thiamine diphosphate in the cytosol. thiamine-phosphate kinase (EC 2.7.4.16), encoded by g.2789.peg.916.
- ATP + L-cysteine + 1-deoxy-D-xylulose 5-phosphate + L-tyrosine => 4-Hydroxy-benzyl alcohol + 4-Methyl-5-(2-phosphoethyl)-thiazole + L-alanine + AMP + carbon dioxide + Water + proton + Diphosphate in the cytosol. thiazole phosphate synthesis, encoded by unknown genes and (g.2789.peg.1057 or g.2789.peg.850) and unknown genes.
- ATP + Thiamin => AMP + proton + Thiamine diphosphate in the cytosol. Thiamin Pyrophosphokinase (Ec 2.7.6.2), encoded by g.2789.peg.414.
- Water + Thiamin => 4-Amino-5-hydroxymethyl-2-methylpyrimidine + 4-Methyl-5-(2-hydroxyethyl)-thiazole + proton in the cytosol. thiaminase (EC 3.5.99.2), encoded by g.2789.peg.1536.
- 4-Amino-5-hydroxymethyl-2-methylpyrimidine + ATP => 4-Amino-2-methyl-5-phosphomethylpyrimidine + ADP + proton in the cytosol. hydroxymethylpyrimidine kinase (ATP) (EC 2.7.1.49), encoded by 655812.3.peg.668.
- 4-Methyl-5-(2-hydroxyethyl)-thiazole + ATP => 4-Methyl-5-(2-phosphoethyl)-thiazole + ADP + proton in the cytosol. hydroxyethylthiazole kinase (EC 2.7.1.50), encoded by g.2789.peg.1443.

Genes: g.2789.peg.1443, 655812.3.peg.668, g.2789.peg.1057, g.2789.peg.850, g.2789.peg.414, g.2789.peg.1536, g.2789.peg.916, 655812.3.peg.669